Pyruvate metabolism in Latilactobacillus curvatus
Subsystem of Latilactobacillus_curvatus_ELA204023_testmultiplegenomes (TheMEMOLab/SalmonMicrobialGenomeAtlas_SMGA), a genome-scale metabolic model of Latilactobacillus curvatus. It holds 6 reactions and 7 genes.
The model file names no subsystems; reactions are grouped by the subsystem or pathway that their identifiers have in BiGG, VMH, KEGG or MetaCyc, so a group may be only a fragment of its pathway.

1. S malate NAD plus oxidoreductase decarboxylating, EC 1.1.1.38, 1.1.1.39
   NAD+ + L-Malate => Pyruvate + CO2 + NADH  (cytosol)
   Genes: Latilactobacillus_curvatus_ELA204023__testmultiplegenomes.RAST.CDS.1858

2. Pyruvate oxygen 2 oxidoreductase phosphorylating, EC 1.2.3.3
   Phosphate + H+ + O2 + Pyruvate => Hydrogen peroxide + CO2 + Acetyl phosphate  (cytosol)
   Genes: Latilactobacillus_curvatus_ELA204023__testmultiplegenomes.RAST.CDS.882 or Latilactobacillus_curvatus_ELA204023__testmultiplegenomes.RAST.CDS.1376

3. Acetyl phosphate phosphohydrolase, EC 3.6.1.7
   H2O + Acetyl phosphate => Phosphate + H+ + Acetate  (cytosol)
   Genes: Latilactobacillus_curvatus_ELA204023__testmultiplegenomes.RAST.CDS.68

4. Acetyl CoA formate C acetyltransferase, EC 2.3.1.54
   Pyruvate + CoA => Acetyl-CoA + Formate  (cytosol)
   Genes: Latilactobacillus_curvatus_ELA204023__testmultiplegenomes.RAST.CDS.251

5. Lactate NAD plus oxidoreductase, EC 1.1.1.28
   NAD+ + D-Lactate <=> H+ + Pyruvate + NADH  (cytosol)
   Genes: Latilactobacillus_curvatus_ELA204023__testmultiplegenomes.RAST.CDS.1227

6. S Lactoylglutathione methylglyoxal lyase isomerizing, EC 4.4.1.5
   lgt_S <=> Reduced glutathione + Methylglyoxal  (cytosol)
   Genes: Latilactobacillus_curvatus_ELA204023__testmultiplegenomes.RAST.CDS.1656